Sulfur metabolism - Candidatus Hodgkinia cicadicola TETUND2
KEGG pathway hcd00920
Organism: Candidatus Hodgkinia cicadicola TETUND2 (Prokaryotes > Bacteria > Alphaproteobacteria > Hodgkinia)
Genes are placed on KEGG's reference pathway by orthology. The organism may not use every step.
Class: Metabolism > Energy metabolism

[Cysteine biosynthesis, serine => cysteine (module M00021, complete in this genome)]
1. L-Serine => O-Acetyl-L-serine. L-Serine + Acetyl-CoA <=> O-Acetyl-L-serine + CoA (R00586, EC 2.3.1.30). Catalysed by serine O-acetyltransferase: cysE (HCTETUND2_082).
2. O-Acetyl-L-serine + Hydrogen sulfide => L-Cysteine. O-Acetyl-L-serine + Hydrogen sulfide <=> L-Cysteine + Acetate (R00897, EC 2.5.1.47). Catalysed by cysteine synthase: cysK (HCTETUND2_048).

[Further reactions]
- Sulfite <=> Hydrogen sulfide. Hydrogen sulfide + 3 NADP+ + 3 H2O <=> Sulfite + 3 NADPH + 3 H+ (R00858, EC 1.8.1.2). Catalysed by sulfite reductase (NADPH) hemoprotein beta-component: sir (HCTETUND2_054).

[Modules complete in this genome]
- Cysteine biosynthesis, serine => cysteine (M00021)
